Purine synthesis in Lactobacillus paracasei subsp. paracasei 8700:2
Subsystem of AGORA 1.03 Lactobacillus paracasei subsp. paracasei 8700:2, a genome-scale metabolic model of Lactobacillus paracasei subsp. paracasei 8700:2. It holds 11 reactions and 13 genes.

- N6-(1,2-Dicarboxyethyl)-AMP ⇌ AMP + Fumarate in the cytosol. adenylsuccinate lyase (EC 4.3.2.2), encoded by 537973.8.peg.373.
- (S)-2-[5-Amino-1-(5-phospho-D-ribosyl)imidazole-4-carboxamido]succinate ⇌ 5-Amino-1-(5-Phospho-D-ribosyl)imidazole-4-carboxamide + Fumarate in the cytosol. adenylosuccinate lyase (EC 4.3.2.2), encoded by 537973.8.peg.373.
- 10-Formyltetrahydrofolate + 5-Amino-1-(5-Phospho-D-ribosyl)imidazole-4-carboxamide ⇌ 5-Formamido-1-(5-phospho-D-ribosyl)imidazole-4-carboxamide + 5,6,7,8-Tetrahydrofolate in the cytosol. Phosphoribosylaminoimidazolecarboxamide Formyltransferase (EC 2.1.2.3), encoded by 537973.8.peg.778.
- Water + IMP ⇌ 5-Formamido-1-(5-phospho-D-ribosyl)imidazole-4-carboxamide in the cytosol. IMP Cyclohydrolase (EC 2.1.2.3, 3.5.4.10), encoded by 537973.8.peg.778.
- L-glutamine + Water + 5-Phospho-alpha-D-ribose 1-diphosphate → L-glutamate(1-) + Diphosphate + 5-Phospho-beta-D-ribosylamine in the cytosol. Glutamine Phosphoribosyldiphosphate Amidotransferase (EC 2.4.2.14), encoded by 537973.8.peg.781.
- ATP + Glycine + 5-Phospho-beta-D-ribosylamine → ADP + N1-(5-Phospho-D-ribosyl)glycinamide + proton + hydrogenphosphate in the cytosol. phosphoribosylglycinamide synthetase, encoded by 537973.8.peg.777.
- 10-Formyltetrahydrofolate + N1-(5-Phospho-D-ribosyl)glycinamide → N2-Formyl-N1-(5-phospho-D-ribosyl)glycinamide + proton + 5,6,7,8-Tetrahydrofolate in the cytosol. phosphoribosylglycinamide formyltransferase, irreversible, encoded by 537973.8.peg.779.
- ATP + N2-Formyl-N1-(5-phospho-D-ribosyl)glycinamide + L-glutamine + Water → ADP + 2-(Formamido)-N1-(5-phospho-D-ribosyl)acetamidine + L-glutamate(1-) + proton + hydrogenphosphate in the cytosol. Phosphoribosylformylglycinamidine Synthase (EC 6.3.5.3), encoded by (537973.8.peg.782 and 537973.8.peg.783) or 537973.8.peg.784.
- ATP + 2-(Formamido)-N1-(5-phospho-D-ribosyl)acetamidine → ADP + 5-amino-1-(5-phospho-D-ribosyl)imidazole + 2 proton + hydrogenphosphate in the cytosol. phosphoribosylaminoimidazole synthase (EC 6.3.3.1), encoded by 537973.8.peg.780.
- 5-amino-1-(5-phospho-D-ribosyl)imidazole + ATP + Bicarbonate → 5-amino-1-(5-phospho-D-ribosyl)imidazole-4-carboxylate + ADP + proton + hydrogenphosphate in the cytosol. Phosphoribosylaminoimidazole carboxylase, encoded by (537973.8.peg.374 or 537973.8.peg.786) and 537973.8.peg.787.
- 5-amino-1-(5-phospho-D-ribosyl)imidazole-4-carboxylate + L-aspartate(1-) + ATP → (S)-2-[5-Amino-1-(5-phospho-D-ribosyl)imidazole-4-carboxamido]succinate + ADP + proton + hydrogenphosphate in the cytosol. phosphoribosylaminoimidazolesuccinocarboxamide synthase (EC 6.3.2.6), encoded by 537973.8.peg.785.